Pathway: Aminobenzoate degradation - Shewanella baltica OS185
KEGG pathway sbm00627
Organism: Shewanella baltica OS185 (Prokaryotes > Bacteria > other Gammaproteobacteria > Shewanella)
Derived from the reference map by orthology, which does not show that the pathway is active here.
Class: Metabolism > Xenobiotics biodegradation and metabolism

[Reactions]
- Benzoyl phosphate => Benzoate. Benzoyl phosphate + H2O <=> Benzoate + Orthophosphate (R01421, EC 3.6.1.7). Catalysed by acylphosphatase: Shew185_2397.
- Phenol => 4-Hydroxybenzoate. 4-Hydroxybenzoate <=> Phenol + CO2 (R01238, EC 4.1.1.61). Catalysed by flavin prenyltransferase: Shew185_3591.
- Benzamide => Benzoate. Benzamide + H2O <=> Benzoate + Ammonia (R05590, EC 3.5.1.4). Catalysed by amidase: Shew185_3140.
